bja00790 in an organism or community that the file does not name
Subsystem of Supplementary_file_-_S4 (zoey-rw/soil_microbe_GEMs), a genome-scale metabolic model of an organism or community that the file does not name. It holds 4 reactions and 3 genes.

reaction | equation | compartment | EC | gene rule | PMID
5,6,7,8-tetrahydrofolate:NADP+ oxidoreductase | NADP+ + 5,6,7,8-Tetrahydrofolate <-> H+ + NADPH + 7,8-Dihydrofolate | cytoplasm | 1.5.1.3 | bll6510 | -
2-amino-4-hydroxy-6-hydroxymethyl-7,8-dihydropteridine:4-aminobenzoate 2-amino-4-hydroxydihydropteridine-6-methenyltransferase | 2-Amino-4-hydroxy-6-hydroxymethyl-7,8-dihydropteridin + 4-Aminobenzoate <-> H2O + Dihydropteroate | cytoplasm | 2.5.1.15 | bll3059 | -
ATP:2-amino-4-hydroxy-6-hydroxymethyl-7,8-dihydropteridine 6'-pyrophosphotransferase | ATP + 2-Amino-4-hydroxy-6-hydroxymethyl-7,8-dihydropteridin -> H+ + AMP + 2-Amino-7,8-dihydro-4-hydroxy-6-(diphosphooxymethyl)pteridine | cytoplasm | 2.7.6.3 | bll3057 | -
2-amino-4-hydroxy-6-hydroxymethyl-7,8-dihydropteridine-diphosphate:4-aminobenzoate 2-amino-4-hydroxydihydropteridine-6-methenyltransferase | 4-Aminobenzoate + 2-Amino-7,8-dihydro-4-hydroxy-6-(diphosphooxymethyl)pteridine -> Diphosphate + Dihydropteroate | cytoplasm | 2.5.1.15 | bll3059 | -